4-nitrotoluene degradation I in an organism or community that the file does not name
Subsystem of agita_genomic (mishakula-group/Dechloromonas_agitata_GSM), a genome-scale metabolic model of an organism or community that the file does not name. It holds 5 reactions and 3 genes.

1. Benzaldehyde:NAD+ oxidoreductase, EC 1.2.1.29
   H2O-c0 + NAD-c0 + Benzaldehyde-c0 <=> 2 H+-c0 + NADH-c0 + Benzoate-c0  (cytosol)
   Genes: NZ_KI912532_1_1338042_1336603 or NZ_KI912532_1_1972421_1970919
   KEGG R01419, R01486; MetaNetX MNXR96365

2. Gentisate aldehyde:NAD+ oxidoreductase, EC 1.2.1.29
   H2O-c0 + NAD-c0 + Gentisate aldehyde-c0 <=> 2 H+-c0 + NADH-c0 + Gentisate-c0  (cytosol)
   Genes: NZ_KI912532_1_1338042_1336603 or NZ_KI912532_1_1972421_1970919
   KEGG R02655; MetaNetX MNXR105348

3. 4-Hydroxyphenylacetaldehyde:NAD+ oxidoreductase, EC 1.2.1.29
   H2O-c0 + NAD-c0 + 4-Hydroxyphenylacetaldehyde-c0 <=> 2 H+-c0 + NADH-c0 + 4-Hydroxyphenylacetate-c0  (cytosol)
   Genes: NZ_KI912532_1_1338042_1336594 or NZ_KI912532_1_1972421_1970919
   MetaNetX MNXR95004

4. 3,4-Dihydroxyphenylacetaldehyde:NAD+ oxidoreductase, EC 1.2.1.29
   H2O-c0 + NAD-c0 + Protocatechuatealdehyde-c0 <=> 2 H+-c0 + NADH-c0 + Homoprotocatechuate-c0  (cytosol)
   Genes: NZ_KI912532_1_1338042_1336603 or NZ_KI912532_1_1972421_1970919
   KEGG R03300; MetaNetX MNXR94831

5. p-cumic aldehyde:NAD+ oxidoreductase, EC 1.2.1.29
   H2O-c0 + NAD-c0 + Cuminaldehyde <=> 2 H+-c0 + NADH-c0 + p-Cumate  (cytosol)
   Genes: NZ_KI912532_1_1338042_1336603 or NZ_KI912532_1_1972421_1970919
   KEGG R05235; MetaNetX MNXR109411

Genes: NZ_KI912532_1_1338042_1336603, NZ_KI912532_1_1972421_1970919, NZ_KI912532_1_1338042_1336594